Path2Models BMID000000140370: Ascorbate and aldarate metabolism
Organism: Starkeya novella (strain ATCC 8093 / DSM 506 / CCM 1077 / IAM 12100 / NBRC 12443 / NCIB 9113)
7 reactions and 11 genes.
The model assigns no subsystems; reactions are grouped by the KEGG pathway of their KEGG reaction, so a group may be only a fragment of its pathway. Arrows are two-way because the pipeline did not curate directions.

1. 2,5-dioxopentanoate:NADP+ 5-oxidoreductase, EC 1.2.1.-, 1.2.1.26, 1.2.1.3
   H2O + NADP(+) + 2,5-dioxopentanoate <-> 2 H(+) + 2-oxoglutarate + NADPH  (intracellular)
   Genes: Snov_1669 or Snov_2415 or Snov_4280 or MetaCyc_GCS4_2930_MONOMER

2. L-Gulono-1,4-lactone lactonohydrolase, EC 3.1.1.17, 3.1.1.25
   H2O + L-gulono-1,4-lactone <-> H(+) + L-gulonate  (intracellular)
   Genes: Snov_3672

3. 5-Dehydro-4-deoxy-D-glucarate tartronate-semialdehyde-lyase, EC 4.1.2.20
   pyruvate + 2-hydroxy-3-oxopropanoate <-> 5-dehydro-4-deoxy-D-glucarate(2-)  (intracellular)
   Genes: MetaCyc_GCS4_3276_MONOMER

4. galactarate hydro-lyase (5-dehydro-4-deoxy-D-glucarate-forming), EC 4.2.1.42
   H2O + 5-dehydro-4-deoxy-D-glucarate(2-) <-> D-galactarate  (intracellular)
   Genes: MetaCyc_GCS4_4339_MONOMER

5. R03277, EC 4.1.2.20
   pyruvate + 2-hydroxy-3-oxopropanoate <-> 2-dehydro-3-deoxy-D-glucarate(2-)  (intracellular)
   Genes: MetaCyc_GCS4_3276_MONOMER

6. UDP-glucose:NAD+ 6-oxidoreductase, EC 1.1.1.22
   H2O + UDP-D-glucose(2-) + 2 NAD(+) <-> 3 H(+) + 2 NADH(2-) + UDP-alpha-D-glucuronate(3-)  (intracellular)
   Genes: Snov_0558 or Snov_3337 or MetaCyc_GCS4_566_MONOMER or MetaCyc_GCS4_3378_MONOMER

7. D-Glucuronolactone:NAD+ oxidoreductase, EC 1.2.1.3
   3 H(+) + NADH(2-) + D-glucarate <-> D-glucurono-6,3-lactone + 2 H2O + NAD(+)  (intracellular)
   Genes: Snov_1669 or Snov_2415 or Snov_4280